One subsystem of target_model_Cluster09_nrps_t1pks (kaist-sbml/gem), a genome-scale metabolic model of an organism or community that the file does not name: 6 reactions and 10 genes.

1. Dextrin 6-alpha-D-glucanohydrolase
   H2O ⇌ alpha-D-glucose + Starch  (cytoplasm)
   Genes: SAP1_RS00950 or SAP1_RS33180 or SAP1_RS33525 or SAP1_RS10215

2. protein-Npi-phospho-L-histidine:sugar phosphotransferase
   Sucrose + Protein ⇌ Protein + sucrose 6(F)-phosphate(2-)  (cytoplasm)
   Genes: SAP1_RS20335

3. protein-N(pi)-phosphohistidine:maltose 6'-phosphotransferase
   Maltose + Protein ⇌ maltose 6'-phosphate(2-) + Protein  (cytoplasm)
   Genes: SAP1_RS20335

4. rxn11965
   Protein + Trehalose ⇌ alpha,alpha'-Trehalose 6-phosphate + Protein  (cytoplasm)
   Genes: SAP1_RS20335

5. 1,4-(1,3;1,4)-beta-D-glucan 4-glucanohydrolase
   H2O ⇌ Cellobiose + Cellulose  (cytoplasm)
   Genes: SAP1_RS35530 or SAP1_RS26985 or SAP1_RS09815 or SAP1_RS09810

6. D-xylose xylohydrolase
   H2O ⇌ 1,4-beta-D-Xylan + D-Xylose  (cytoplasm)
   Genes: SAP1_RS07760

Genes: SAP1_RS00950, SAP1_RS33180, SAP1_RS33525, SAP1_RS10215, SAP1_RS20335, SAP1_RS35530, SAP1_RS26985, SAP1_RS09815, SAP1_RS09810, SAP1_RS07760

Subsystem: Starch and sucrose metabolism